One subsystem of blankName (saracardoso/Metabolic_Models), a genome-scale metabolic model of Homo sapiens: 47 reactions and 53 genes.

- H+ + oxalosuccinate => AKG + CO2 in the cytosol. MAR04111 (EC 1.1.1.42), encoded by IDH1 or IDH2. PMID 16489927, 9866202. Closed in the default model.
- H+ + oxalosuccinate => AKG + CO2 in the mitochondria. MAR04112 (EC 1.1.1.42), encoded by IDH1 or IDH2. PMID 16489927, 9866202. Closed in the default model.
- AKG + H+ + thiamin-PP => 3-carboxy-1-hydroxypropyl-ThPP + CO2 in the mitochondria. MAR04209 (EC 1.2.4.2), encoded by OGDH or DHTKD1 or OGDHL. PMID 10676873, 3207422. Closed in the default model.
- 3-carboxy-1-hydroxypropyl-ThPP + lipoamide => S-succinyldihydrolipoamide + thiamin-PP in the mitochondria. MAR06413 (EC 1.2.4.2), encoded by OGDH or DHTKD1 or OGDHL. PMID 10676873. Closed in the default model.
- CoA + S-succinyldihydrolipoamide <=> dihydrolipoamide + succinyl-CoA in the mitochondria. MAR06414 (EC 2.3.1.61), encoded by DLST. PMID 8076640, 9620315.
- acetoacetate + succinyl-CoA => acetoacetyl-CoA + succinate in the mitochondria. MAR03787 (EC 2.8.3.5), encoded by OXCT1 or OXCT2. PMID 8751852. Closed in the default model.
- CoA + GTP + succinate <=> GDP + Pi + succinyl-CoA in the mitochondria. MAR04147 (EC 6.2.1.4), encoded by (SUCLG1 and SUCLG2) or (SUCLA2 and SUCLG1). PMID 2943604, 3422742, 3956747, 9765291.
- ADP + Pi + succinyl-CoA <=> ATP + CoA + succinate in the mitochondria. MAR04152 (EC 6.2.1.5), encoded by (SUCLG1 and SUCLG2) or (SUCLA2 and SUCLG1). PMID 2943604, 3956747, 9765291.
- fumarate + ubiquinol <=> succinate + ubiquinone in the mitochondria. MAR04652 (EC 1.3.5.1), encoded by SDHA and SDHB and SDHC and SDHD. PMID 2843227.
- FADH2 + fumarate <=> FAD + succinate in the mitochondria. MAR08743 (EC 1.3.5.1), encoded by SDHA and SDHB and SDHC and SDHD.
- AKG + CoA + NAD+ => CO2 + NADH + succinyl-CoA in the mitochondria. MAR05297 (EC 1.2.4.2), encoded by DLD and OGDH and DLST. PMID 18004749, 18206986, 3207422.
- AKG + H+ + lipoamide => CO2 + S-succinyldihydrolipoamide in the mitochondria. MAR06411 (EC 1.2.4.2), encoded by OGDH or DHTKD1 or OGDHL. PMID 10676873.
- H+ + oxalosuccinate => AKG + CO2 in the peroxisome. MAR04113 (EC 1.1.1.42), encoded by IDH1 or IDH2. PMID 16489927, 9866202. Closed in the default model.
- ATP + citrate + CoA => acetyl-CoA + ADP + OAA + Pi in the cytosol. MAR04149 (EC 2.3.3.8), encoded by ACLY. PMID 1371749, 7417478.
- H+ + NADH + OAA <=> malate + NAD+ in the cytosol. MAR04139 (EC 1.1.1.37), encoded by MDH1 or MDH1B. PMID 6625603, 7305925.
- fumarate + H2O <=> malate in the cytosol. MAR04408 (EC 4.2.1.2), encoded by FH. PMID 7287666.
- fumarate + H2O <=> malate in the mitochondria. MAR04410 (EC 4.2.1.2), encoded by FH. PMID 7287666.
- H+ + NADH + OAA <=> malate + NAD+ in the mitochondria. MAR04141 (EC 1.1.1.37), encoded by MDH2. PMID 6625603, 7305925.
- citrate => isocitrate in the cytosol. MAR04454 (EC 4.2.1.3), encoded by ACO1 or IREB2. PMID 15263083, 16511074. Closed in the default model.
- isocitrate + NADP+ => AKG + CO2 + NADPH in the cytosol. MAR00710 (EC 1.1.1.42), encoded by IDH1 or IDH2. PMID 10521434, 15173171. Closed in the default model.
- cis-aconitate + H2O => citrate in the mitochondria. MAR04458 (EC 4.2.1.3), encoded by ACO2 or ACO1. PMID 15263083, 16511074. Closed in the default model.
- citrate + CoA + H+ <=> acetyl-CoA + H2O + OAA in the mitochondria. MAR04145 (EC 2.3.3.1, 2.3.3.3), encoded by CS. PMID 12549038.
- citrate => isocitrate in the mitochondria. MAR04456 (EC 4.2.1.3), encoded by ACO2 or ACO1. PMID 15263083, 16511074. Closed in the default model.
- isocitrate + NAD+ => AKG + CO2 + NADH in the mitochondria. MAR03957 (EC 1.1.1.41), encoded by IDH3G or IDH3B or IDH3A.
- isocitrate + NADP+ => AKG + CO2 + NADPH in the mitochondria. MAR03958 (EC 1.1.1.42), encoded by IDH1 or IDH2. Closed in the default model.
- citrate => acetate + OAA in the mitochondria. MAR05294 (EC 4.1.-.-), encoded by CLYBL. PMID 11741334. Closed in the default model.
- H+ + hydroxypyruvate + NADPH => glycerate + NADP+ in the cytosol. MAR04465 (EC 1.1.1.79, 1.1.1.81), encoded by GRHPR. PMID 2689175, 4835376, 8120891, 9463747.
- ATP + glycerate => 2-phospho-D-glycerate + ADP + H+ in the cytosol. MAR08781, no gene assigned. Closed in the default model.
- H+ + NADPH + oxalosuccinate => isocitrate + NADP+ in the cytosol. MAR04585 (EC 1.1.1.42), encoded by IDH1 or IDH2. PMID 10521434, 16489927, 9866202. Closed in the default model.
- H+ + NADPH + oxalosuccinate => isocitrate + NADP+ in the mitochondria. MAR04586 (EC 1.1.1.42), encoded by IDH1 or IDH2. PMID 10521434, 16489927, 9866202. Closed in the default model.
- H+ + NADPH + oxalosuccinate => isocitrate + NADP+ in the peroxisome. MAR04587 (EC 1.1.1.42), encoded by IDH1 or IDH2. PMID 10521434, 16489927, 9866202. Closed in the default model.
- H+ + NADH + oxalosuccinate => isocitrate + NAD+ in the mitochondria. MAR04588 (EC 1.1.1.42), encoded by IDH1 or IDH2. PMID 10521434, 16489927, 18484410, 9866202. Closed in the default model.
- cis-aconitate + H2O => isocitrate in the mitochondria. MAR04589 (EC 4.2.1.3), encoded by ACO2 or ACO1. PMID 15263083, 16511074. Closed in the default model.
- glycolate + O2 => glyoxalate + H2O2 in the peroxisome. MAR07706 (EC 1.1.3.15), encoded by HAO1 or HAO2. Closed in the default model.
- glyoxalate + H2O + O2 => H+ + H2O2 + oxalate in the peroxisome. MAR07704 (EC 1.1.3.15), encoded by HAO1 or HAO2. Closed in the default model.
- ATP + D-xylulose => ADP + D-xylulose-1-phosphate + H+ in the cytosol. MAR08772 (EC 2.7.1.3), encoded by KHK. Closed in the default model.
- D-xylulose-1-phosphate => DHAP + glycolaldehyde in the cytosol. MAR08773 (EC 4.1.2.13), encoded by ALDOC or ALDOB or ALDOA or LOC112694756. Closed in the default model.
- glycolaldehyde + H2O + NAD+ => glycolate + 2 H+ + NADH in the cytosol. MAR08775 (EC 1.2.1.4, 1.2.1.5), encoded by ALDH3B1 or ALDH3A2 or ALDH3A1 or ALDH3B2 or ALDH9A1 or ALDH7A1 or ALDH1A3. Closed in the default model.
- H+ + hydroxypyruvate => CO2 + glycolaldehyde in the cytosol. MAR08774, no gene assigned. Closed in the default model.
- H+ + hydroxypyruvate => CO2 + glycolaldehyde in the mitochondria. MAR08777, no gene assigned. Closed in the default model.
- glycolaldehyde + H2O + NAD+ => glycolate + 2 H+ + NADH in the mitochondria. MAR08778 (EC 1.2.1.3), encoded by ALDH3A2 or ALDH2 or ALDH1B1 or ALDH9A1 or ALDH7A1. Closed in the default model.
- glyoxalate + H+ + NADPH => glycolate + NADP+ in the mitochondria. MAR08779, encoded by GRHPR.
- glyoxalate + H2O + NAD+ => 2 H+ + NADH + oxalate in the cytosol. MAR08780 (EC 1.1.1.27), encoded by LDHB or UEVLD or LDHC or LDHAL6A or LDHD or LDHAL6B.
- H+ + hydroxypyruvate + NADH => glycerate + NAD+ in the cytosol. MAR08782 (EC 1.1.1.79, 1.1.1.81), encoded by GRHPR.
- 3 H+ + 2 hydroxypyruvate + NADH => NAD+ + 2 (S)-Glycerate in the cytosol. Hydroxypyruvate Reductase (NADH) (EC 1.1.1.27), encoded by (LDHB and LDHA) or LDHB or LDHA or LDHC or LDHAL6A or LDHD or LDHAL6B. PMID 14635115, 5635456.
- NAD+ + malate => H+ + NADH + OAA in the peroxisome. Malate Dehydrogenase, Peroxisomal, no gene assigned. PMID 17173541. Closed in the default model.
- citrate => acetate + OAA in the cytosol. Citrate Lyase (EC 4.1.3.6), encoded by CLYBL. PMID 11741334. Closed in the default model.

Subsystem: Tricarboxylic acid cycle and glyoxylate/dicarboxylate metabolism